One subsystem of Path2Models BMID000000141410, a genome-scale metabolic model of Streptococcus mitis (strain B6): 6 reactions and 8 genes.
The model assigns no subsystems; reactions are grouped by the KEGG pathway of their KEGG reaction, so a group may be only a fragment of its pathway. Arrows are two-way because the pipeline did not curate directions.

1. UDP-N-acetylmuramoyl-L-alanine:D-glutamate ligase(ADP-forming), EC 6.3.2.9
   H(+) + ADP + phosphate + UDP-N-acetylmuramoyl-L-alanyl-D-glutamate(4-) <=> UDP-N-acetylmuramoyl-L-alaninate(3-) + ATP + D-glutamate  (intracellular)
   Genes: smi_1449 or MetaCyc_GC91_1909_MONOMER

2. glutamate racemase, EC 5.1.1.3
   L-glutamate <=> D-glutamate  (intracellular)
   Genes: smi_0332 or MetaCyc_GC91_1913_MONOMER

3. UDP-N-acetylmuramate:L-alanine ligase (ADP-forming), EC 6.3.2.8
   H(+) + UDP-N-acetylmuramoyl-L-alaninate(3-) + ADP + phosphate <=> ATP + L-alanine zwitterion + UDP-N-acetyl-alpha-D-muramate  (intracellular)
   Genes: smi_1502 or MetaCyc_GC91_1908_MONOMER

4. L-Glutamine amidohydrolase, EC 1.4.1.13, 1.4.7.1, 3.5.1.2, 3.5.1.38, 4.3.3.6, 6.3.5.4, 6.3.5.5
   H2O + L-glutamine zwitterion <=> NH4(+) + L-glutamate  (intracellular)
   Genes: smi_0349

5. L-Glutamate:NADP+ oxidoreductase (deaminating), EC 1.4.1.13, 1.4.1.2, 1.4.1.3, 1.4.1.4
   H2O + NADP(+) + L-glutamate <=> H(+) + NH4(+) + 2-oxoglutarate + NADPH  (intracellular)
   Genes: smi_0814

6. L-glutamate:NAD+ oxidoreductase (deaminating), EC 1.4.1.2, 1.4.1.3, 1.4.1.4
   H2O + NAD(+) + L-glutamate <=> H(+) + NADH(2-) + NH4(+) + 2-oxoglutarate  (intracellular)
   Genes: smi_0814

Genes: smi_0814, smi_1502, MetaCyc_GC91_1908_MONOMER, smi_1449, MetaCyc_GC91_1909_MONOMER, smi_0332, MetaCyc_GC91_1913_MONOMER, smi_0349

Subsystem: D-Glutamine and D-glutamate metabolism